iAI563 (jopark/moorella_yarrowia): Cell Envelope Biosynthesis
Organism: an organism or community that the file does not name
65 reactions and 37 genes.

1. 1-tetradecanoyl-sn-glycerol 3-phosphate O-acyltransferase (n-C12:0) (AGPAT120), EC 2.3.1.51
   Dodecanoyl-[acyl-carrier-protein] + 1-dodecanoyl-sn-glycerol-3-phosphate => Acyl-carrier-protein + 1,2-didodecanoyl-sn-glycerol-3-phosphate  (cytoplasm)
   Genes: Moth_1330

2. diacylglycerol kinase (n-C12:0) (DAGK120), EC 2.7.1.107
   Adenosine-5'-triphosphate + 1,2-Diacyl-sn-glycerol-didodecanoyl <=> Adenosine-5'-diphosphate + 1,2-didodecanoyl-sn-glycerol-3-phosphate  (cytoplasm)
   Genes: Moth_0596

3. diacylglycerol kinase (n-C14:0) (DAGK140), EC 2.7.1.107
   Adenosine-5'-triphosphate + 1,2-Diacyl-sn-glycerol-ditetradecanoyl <=> Adenosine-5'-diphosphate + 1,2-ditetradecanoyl-sn-glycerol-3-phosphate  (cytoplasm)
   Genes: Moth_0596

4. diacylglycerol kinase (n-C16:0) (DAGK160), EC 2.7.1.107
   Adenosine-5'-triphosphate + 1,2-Diacyl-sn-glycerol-dihexadecanoyl <=> Adenosine-5'-diphosphate + 1,2-dihexadecanoyl-sn-glycerol-3-phosphate  (cytoplasm)
   Genes: Moth_0596

5. diacylglycerol kinase (n-C16:1) (DAGK161), EC 2.7.1.107
   Adenosine-5'-triphosphate + 1,2-Diacyl-sn-glycerol-dihexadec-9-enoyl <=> Adenosine-5'-diphosphate + 1,2-dihexadec-9-enoyl-sn-glycerol-3-phosphate  (cytoplasm)
   Genes: Moth_0596

6. diacylglycerol kinase (n-C18:0) (DAGK180), EC 2.7.1.107
   Adenosine-5'-triphosphate + 1,2-Diacyl-sn-glycerol-dioctadecanoyl <=> Adenosine-5'-diphosphate + 1,2-dioctadecanoyl-sn-glycerol-3-phosphate  (cytoplasm)
   Genes: Moth_0596

7. diacylglycerol kinase (n-C18:1) (DAGK181), EC 2.7.1.107
   Adenosine-5'-triphosphate + 1,2-Diacyl-sn-glycerol-dioctadec-11-enoyl <=> Adenosine-5'-diphosphate + 1,2-dioctadec-11-enoyl-sn-glycerol-3-phosphate  (cytoplasm)
   Genes: Moth_0596

8. diacylglycerol kinase (n-C14:1) (DAGK141), EC 2.7.1.107
   Adenosine-5'-triphosphate + 1,2-Diacyl-sn-glycerol-ditetradec-7-enoyl <=> Adenosine-5'-diphosphate + 1,2-ditetradec-7-enoyl-sn-glycerol-3-phosphate  (cytoplasm)
   Genes: Moth_0596

9. 1-tetradecanoyl-sn-glycerol 3-phosphate O-acyltransferase (n-C14:0) (AGPAT140), EC 2.3.1.51
   Tetradecanoyl-[acp] + 1-tetradecanoyl-sn-glycerol-3-phosphate => Acyl-carrier-protein + 1,2-ditetradecanoyl-sn-glycerol-3-phosphate  (cytoplasm)
   Genes: Moth_1330

10. 1-hexadecanoyl-sn-glycerol 3-phosphate O-acyltransferase (n-C16:0) (AGPAT160), EC 2.3.1.51
   Palmitoyl-ACP + 1-hexadecanoyl-sn-glycerol-3-phosphate => Acyl-carrier-protein + 1,2-dihexadecanoyl-sn-glycerol-3-phosphate  (cytoplasm)
   Genes: Moth_1330

11. 1-hexadec-7-enoyl-sn-glycerol 3-phosphate O-acyltransferase (n-C16:1) (AGPAT161), EC 2.3.1.51
   1-hexadec-9-enoyl-sn-glycerol-3-phosphate + Hexadecenoyl-ACP => Acyl-carrier-protein + 1,2-dihexadec-9-enoyl-sn-glycerol-3-phosphate  (cytoplasm)
   Genes: Moth_1330

12. 1-octadecanoyl-sn-glycerol 3-phosphate O-acyltransferase (n-C18:0) (AGPAT180), EC 2.3.1.51
   Octadecanoyl-ACP + 1-octadecanoyl-sn-glycerol-3-phosphate => Acyl-carrier-protein + 1,2-dioctadecanoyl-sn-glycerol-3-phosphate  (cytoplasm)
   Genes: Moth_1330

13. 1-octadec-7-enoyl-sn-glycerol 3-phosphate O-acyltransferase (n-C18:1) (AGPAT181), EC 2.3.1.51
   Oleoyl-[acyl-carrier-protein] + 1-octadec-11-enoyl-sn-glycerol-3-phosphate => Acyl-carrier-protein + 1,2-dioctadec-11-enoyl-sn-glycerol-3-phosphate  (cytoplasm)
   Genes: Moth_1330

14. N-Acetylmuramoyl-Ala amidohydrolase (AMAA), EC 3.5.1.28
   H2O + N-Acetyl-D-muramoyl-L-alanine <=> L-Alanine + N-Acetyl-D-muramoate  (cytoplasm)
   Genes: (Moth_0991) or (Moth_1272)

15. UDP-N-acetylmuramate:L-alanine ligase (ADP-forming) (UAMAS), EC 6.3.2.8
   Adenosine-5'-triphosphate + L-Alanine + UDP-N-acetylmuramic acid => Orthophosphoric-acid + H+ + Adenosine-5'-diphosphate + UDP-N-acetylmuramoyl-L-alanine  (cytoplasm)
   Genes: Moth_0844

16. glycogen phosphorylase (GLCP), EC 2.4.1.1
   Orthophosphoric-acid + Glycogen => D-Glucose1-phosphate  (cytoplasm)
   Genes: Moth_1852

17. glucose-1-phosphate adenylyltransferase (GLGC), EC 2.7.7.27
   Adenosine-5'-triphosphate + H+ + D-Glucose1-phosphate => Pyrophosphate + ADPglucose  (cytoplasm)
   Genes: Moth_0757

18. glycogen synthase (ADPGlc) (GLCS1), EC 2.4.1.21
   ADPglucose => H+ + Adenosine-5'-diphosphate + Glycogen  (cytoplasm)
   Genes: Moth_1936

19. Phosphoenolpyruvate:UDP-N-acetyl-D-glucosamine (UAGCVT), EC 2.5.1.7
   Phosphoenolpyruvate + UDP-N-acetylglucosamine <=> Orthophosphoric-acid + H+ + UDP-N-acetyl-3-O-1-carboxyvinyl-D-glucosamine  (cytoplasm)
   Genes: (Moth_2375) or (Moth_0846)

20. UDP-N-acetylmuramate:NADP+ oxidoreductase (UAPGR), EC 1.1.1.158
   Nicotinamideadeninedinucleotidephosphate-reduced + H+ + UDP-N-acetyl-3-O-1-carboxyvinyl-D-glucosamine => Nicotinamideadeninedinucleotidephosphate + UDP-N-acetylmuramic acid  (cytoplasm)
   Genes: Moth_0845

21. dTDP-6-deoxy-L-mannose:NADP+ 4-oxidoreductase (TDPDRR), EC 1.1.1.133
   Nicotinamideadeninedinucleotidephosphate + dTDP-rhamnose <=> Nicotinamideadeninedinucleotidephosphate-reduced + H+ + dTDP-4-oxo-L-rhamnose  (cytoplasm)
   Genes: Moth_0164

22. dTDP-4-dehydro-6-deoxy-D-glucose 3,5-epimerase (TDPDRE), EC 5.1.3.13
   dTDP-4-dehydro-6-deoxy-D-galactose <=> dTDP-4-oxo-L-rhamnose  (cytoplasm)
   Genes: Moth_0165

23. UDP-N-acetylmuramoyl-L-alanine:D-glutamate ligase(ADP-forming) (UAMAGS), EC 6.3.2.9
   Adenosine-5'-triphosphate + D-2-Aminoglutaric-acid + UDP-N-acetylmuramoyl-L-alanine => Orthophosphoric-acid + H+ + Adenosine-5'-diphosphate + UDP-N-acetylmuramoyl-L-alanyl-D-glutamate  (cytoplasm)
   Genes: Moth_0841

24. UDP-N-acetylmuramoyl-L-alanyl-D-glutamyl-meso-2,6-diaminopimelate synthetase (UAAGDS), EC 6.3.2.13
   Adenosine-5'-triphosphate + meso-2-6-Diaminoheptanedioate + UDP-N-acetylmuramoyl-L-alanyl-D-glutamate => Orthophosphoric-acid + H+ + Adenosine-5'-diphosphate + UDP-N-acetylmuramoyl-L-alanyl-D-gamma-glutamyl-meso-2-6-diaminopimelate  (cytoplasm)
   Genes: Moth_0838

25. UDP-N-acetylmuramoyl-L-alanyl-D-glutamyl-meso-2,6- (UGMDDS), EC 6.3.2.10
   Adenosine-5'-triphosphate + D-Ala-D-Ala + UDP-N-acetylmuramoyl-L-alanyl-D-gamma-glutamyl-meso-2-6-diaminopimelate => Orthophosphoric-acid + H+ + Adenosine-5'-diphosphate + UDP-N-acetylmuramoyl-L-alanyl-D-glutamyl-meso-2-6-diaminopimeloyl-D-alanyl-D-alanine  (cytoplasm)
   Genes: Moth_0839

26. phospho-N-acetylmuramoyl-pentapeptide-transferase (meso-2,6-diaminopimelate) (PAPPT3), EC 2.7.8.13
   Undecaprenylphosphate + UDP-N-acetylmuramoyl-L-alanyl-D-glutamyl-meso-2-6-diaminopimeloyl-D-alanyl-D-alanine <=> 5'Uridylic-acid + Undecaprenyl-diphospho-N-acetylmuramoyl-L-alanyl-D-glutamyl-meso-2-6-diaminopimeloyl-D-alanyl-D-alanine  (cytoplasm)
   Genes: Moth_0840

27. UDP-N-acetylglucosamine-N-acetylmuramyl-(pentapeptide)pyrophosphoryl-undecaprenol N-acetylglucosamine transferase (UAGPT3), EC 2.4.1.227
   UDP-N-acetylglucosamine + Undecaprenyl-diphospho-N-acetylmuramoyl-L-alanyl-D-glutamyl-meso-2-6-diaminopimeloyl-D-alanyl-D-alanine <=> Uridine-5'-diphosphate + Undecaprenyl-diphospho-N-acetylmuramoyl-N-acetylglucosamine-L-ala-D-glu-meso-2-6-diaminopimeloyl-D-ala-D-ala  (cytoplasm)
   Genes: Moth_0843

28. Peptidoglycan subunit synthesis (PPTGS_MT)
   Undecaprenyl-diphospho-N-acetylmuramoyl-N-acetylglucosamine-L-ala-D-glu-meso-2-6-diaminopimeloyl-D-ala-D-ala => Peptidoglycan subunit + H+ + Bactoprenyl-diphosphate  (cytoplasm)
   Genes: Moth_1710

29. Undecaprenyl-diphosphate phosphohydrolase (UDCPDP), EC 3.6.1.27
   H2O + Bactoprenyl-diphosphate => Orthophosphoric-acid + H+ + Undecaprenylphosphate  (cytoplasm)
   Genes: Moth_0571

30. UDP-N-acetylglucosamine:undecaprenylphosphate N-acetylglucosamine -1-phosphate transferase (ACGAMT)
   UDP-N-acetylglucosamine + Undecaprenylphosphate <=> 5'Uridylic-acid + Undecaprenyl-diphospho N-acetyl-glucosamine  (cytoplasm)
   Genes: Moth_0218

31. teichoic acid synthesis (n45 unlinked GalNAc-GlcA-repeated) (TEICH45)
   45 UDP-N-acetyl-D-galactosamine + 45 UDP-D-glucuronate <=> 45 H+ + 45 Uridine-5'-diphosphate + 45 5'Uridylic-acid + teichuronic acid (GlcA + GalNac, 45 repeating unit)  (cytoplasm)
   Genes: Moth_1710

32. Acetyl-CoA:D-glucosamine-1-phosphate N-acetyltransferase (G1PACT), EC 2.3.1.157
   Acetyl-coenzyme A + D-Glucosamine1-phosphate => CoenzymeA + H+ + N-Acetyl-D-glucosamine1-phosphate  (cytoplasm)
   Genes: Moth_0075

33. UTP:N-acetyl-alpha-D-glucosamine-1-phosphate uridylyltransferase (UAGDP), EC 2.7.7.23
   Uridine-triphosphate + N-Acetyl-D-glucosamine1-phosphate <=> Pyrophosphate + UDP-N-acetylglucosamine  (cytoplasm)
   Genes: Moth_0075

34. lipoteichoic acid synthesis (n24 linked N-acetylglucosamine substituted) (LIPO2S24_MT)
   diglucosyl-1,2 diacylglycerol + 24 UDP-N-acetylglucosamine + 24 CDPglycerol => 24 Cytidylic-acid + lipoteichoic acid (n=24), linked, N-acetyl-D-glucosamine + 48 H+ + 24 Uridine-5'-diphosphate  (cytoplasm)
   Genes: Moth_0215 and Moth_0218

35. glycerol teichoic acid synthesis (n45 unlinked unsubstituted) (TECA1S45)
   UDP-N-acetylglucosamine + 45 CDPglycerol + UDP-N-acetyl-D-mannosamine => Cytidylic-acid + glycerol teichoic acid (n=45), unlinked, unsubstituted + H+ + Uridine-5'-diphosphate + 5'Uridylic-acid  (cytoplasm)
   Genes: Moth_1710

36. glycerol teichoic acid synthesis (n45 unlinked D-ala substituted) (TECA2S45)
   45 H2O + 45 Adenosine-5'-triphosphate + 45 D-Alanine + UDP-N-acetylglucosamine + 45 CDPglycerol + UDP-N-acetyl-D-mannosamine => Adenosine-5'-phosphate + Cytidylic-acid + glycerol teichoic acid (n=45), unlinked, D-ala substituted + Pyrophosphate + H+ + Uridine-5'-diphosphate + 5'Uridylic-acid  (cytoplasm)
   Genes: Moth_1710

37. glycerol teichoic acid synthesis (n45 unlinked glucose substituted) (TECA3S45)
   H2O + 45 UDP-alpha-D-glucose + UDP-N-acetylglucosamine + 45 CDPglycerol + UDP-N-acetyl-D-mannosamine => Cytidylic-acid + glycerol teichoic acid (n=45), unlinked, glucose substituted + H+ + Uridine-5'-diphosphate + 5'Uridylic-acid  (cytoplasm)
   Genes: Moth_1710

38. UDP-N-acetylglucosamine 2-epimerase (UAG2E), EC 5.1.3.14
   UDP-N-acetylglucosamine <=> UDP-N-acetyl-D-mannosamine  (cytoplasm)
   Genes: Moth_2387

39. UDP-N-acetyl-D-glucosamine 4-epimerase (UAG4E), EC 5.1.3.7
   UDP-N-acetylglucosamine <=> UDP-N-acetyl-D-galactosamine  (cytoplasm)
   Genes: (Moth_0673) or (Moth_0751)

40. minor teichoic acid synthesis (n30 acetylgalactosamine glucose phosphate) (TECA4S_MT)
   30 H2O + 30 UDP-alpha-D-glucose + 30 UDP-N-acetyl-D-galactosamine => minor teichoic acid (acetylgalactosamine glucose phosphate n=30) + 60 H+ + 30 Uridine-5'-diphosphate + 30 5'Uridylic-acid  (cytoplasm)
   Genes: Moth_1710

41. 1-acylglycerol-3-phosphate O-acyltransferase (AGPATr_MT), EC 2.3.1.51
   1-Acyl-sn-glycerol 3-phosphate + 0.0127 Tetradecanoyl-CoA-(n-C14:0CoA) + 0.3812 Iso-C15:0 CoA Isopentadecanoyl-CoA + 0.023 Anteiso-C15:0 CoA Anteisopentadecanoyl-CoA + 0.2133 Palmitoyl-CoA-(n-C16:0CoA) + 0.3 Anteiso-C17:0 CoA Anteisoheptadecanoyl-CoA + 0.0191 Hexadecenoyl-CoA + 0.0372 Stearoyl-CoA-(n-C18:0CoA) + 0.0134 Octadecenoyl-CoA <=> CoenzymeA + 1,2-diacyl-sn-glycerol 3-phosphate  (cytoplasm)
   Genes: Moth_1075

42. phosphatidic acid phosphatase (PAP_MT), EC 3.1.3.4
   H2O + 1,2-diacyl-sn-glycerol 3-phosphate => Orthophosphoric-acid + 1,2-Diacyl-sn-glycerol  (cytoplasm)
   Genes: Moth_1710

43. UDP-glucosyltransferase diglucosyldiacylglycerol synthesis (UGT_MT)
   2 UDP-alpha-D-glucose + 1,2-Diacyl-sn-glycerol => diglucosyl-1,2 diacylglycerol + 2 H+ + 2 Uridine-5'-diphosphate  (cytoplasm)
   Genes: Moth_0841 and Moth_0843 and Moth_0844 and Moth_0846

44. lipoteichoic acid synthesis (n24 linked glucose substituted) (LIPO1S24_MT)
   diglucosyl-1,2 diacylglycerol + 24 UDP-alpha-D-glucose + 24 CDPglycerol => 24 Cytidylic-acid + lipoteichoic acid (n=24), linked, glucose substituted + 48 H+ + 24 Uridine-5'-diphosphate  (cytoplasm)
   Genes: Moth_0215 and Moth_0218

45. lipoteichoic acid synthesis (n24 unlinked D-alanine substituted) (LIPO3S24_MT)
   24 H2O + 24 Adenosine-5'-triphosphate + diglucosyl-1,2 diacylglycerol + 24 D-Alanine + 24 CDPglycerol => 24 Adenosine-5'-phosphate + 24 Cytidylic-acid + lipoteichoic acid (n=24), linked, D-alanine substituted + 24 Pyrophosphate + 48 H+  (cytoplasm)
   Genes: Moth_0215 and Moth_0218

46. lipoteichoic acid synthesis (n24 linked unsubstituted) (LIPO4S24_MT)
   diglucosyl-1,2 diacylglycerol + 24 CDPglycerol => Cytidylic-acid + lipoteichoic acid (n=24), linked, unsubstituted + H+  (cytoplasm)
   Genes: Moth_0215 and Moth_0218

47. UDP-glucosyltransferase monoglucosyldiacylglycerol synthesis (UGT1_MT)
   UDP-alpha-D-glucose + 1,2-Diacyl-sn-glycerol => monoglucosyl-1,2 diacylglycerol + H+ + Uridine-5'-diphosphate  (cytoplasm)
   Genes: Moth_0841 and Moth_0843 and Moth_0844 and Moth_0846

48. UDP-glucosyltransferase triglucosyldiacylglycerol synthesis (UGT2_MT)
   3 UDP-alpha-D-glucose + 1,2-Diacyl-sn-glycerol => triglucosyl-1,2 diacylglycerol + 3 H+ + 3 Uridine-5'-diphosphate  (cytoplasm)
   Genes: Moth_0841 and Moth_0843 and Moth_0844 and Moth_0846

49. phosphatidate_cytidylyltransferase (PHCYT_MT), EC 2.7.7.41
   Cytidine-triphosphate + H+ + 1,2-diacyl-sn-glycerol 3-phosphate => Pyrophosphate + CDP-diacylglycerol  (cytoplasm)
   Genes: Moth_1710

50. CDP-diacylglycerol sn-glycerol-3-phosphate-3-phosphatidyltransferase (CDGPT_MT), EC 2.7.8.5
   CDP-diacylglycerol + L-Glycerol-1-phosphate => Cytidylic-acid + H+ + Phosphatidylglycerophosphate  (cytoplasm)
   Genes: Moth_1075

51. Phosphatidylglycerophosphate_phosphohydrolase (PGPPH_MT), EC 3.1.3.27
   H2O + Phosphatidylglycerophosphate => phosphatidylglycerol + Orthophosphoric-acid  (cytoplasm)
   Genes: Moth_1710

52. cardiolipin synthase (CLPNS2_MT), EC 2.7.8.-
   2 phosphatidylglycerol => Cardiolipin (cdlp_MT) + Glycerol  (cytoplasm)
   Genes: Moth_1075

53. lysylphosphatidylglycerol synthesis (LYSLG_MT)
   Adenosine-5'-triphosphate + Lysine + phosphatidylglycerol => Adenosine-5'-phosphate + lysylphophatidylglycerol + Pyrophosphate + H+  (cytoplasm)
   Genes: Moth_0215 and Moth_0218

54. CDP-diacylglycerol serine O-phosphatidyltransferase (CDPDSP_MT), EC 2.7.8.8
   L-Serine + CDP-diacylglycerol => Cytidylic-acid + H+ + phosphatidylserine  (cytoplasm)
   Genes: Moth_1075

55. phosphatidylserine_decarboxylase (PSDC_MT), EC 4.1.1.65
   phosphatidylserine => phosphatidylethanolamine + Carbon-dioxide  (cytoplasm)
   Genes: Moth_1710

56. glycerol-3-phosphate cytidylyltransferase (G3PCT), EC 2.7.7.39
   Cytidine-triphosphate + H+ + L-Glycerol-1-phosphate => Pyrophosphate + CDPglycerol  (cytoplasm)
   Genes: Moth_1039

57. glycerol-3-phosphate O-acyltransferase (G3POA_MT)
   0.0127 Tetradecanoyl-CoA-(n-C14:0CoA) + 0.3812 Iso-C15:0 CoA Isopentadecanoyl-CoA + 0.023 Anteiso-C15:0 CoA Anteisopentadecanoyl-CoA + 0.2133 Palmitoyl-CoA-(n-C16:0CoA) + 0.3 Anteiso-C17:0 CoA Anteisoheptadecanoyl-CoA + 0.0191 Hexadecenoyl-CoA + 0.0372 Stearoyl-CoA-(n-C18:0CoA) + 0.0134 Octadecenoyl-CoA + L-Glycerol-1-phosphate => CoenzymeA + 1-Acyl-sn-glycerol 3-phosphate  (cytoplasm)
   Genes: Moth_1321 and Moth_0944

58. glutamine-fructose-6-phosphate transaminase (GF6PTA), EC 2.6.1.16
   L-Glutamine + D-fructose-6-phosphate <=> L-Glutamate + d-glucosamine-6-phosphate  (cytoplasm)
   Genes: Moth_2245

59. D-Glucosamine 1-phosphate 1,6-phosphomutase (PGAMT), EC 5.4.2.10
   D-Glucosamine1-phosphate <=> d-glucosamine-6-phosphate  (cytoplasm)
   Genes: Moth_2246

60. L-Glutamate racemase (GLUR), EC 5.1.1.3
   L-Glutamate <=> D-2-Aminoglutaric-acid  (cytoplasm)
   Genes: Moth_0518

61. 4-hydroxy-2-oxopentanoate pyruvate-lyase (HOPNTAL), EC 4.1.3.39
   Pyroracemic-acid + Acetaldehyde <=> 4-Hydroxy-2-oxovalerate  (cytoplasm)
   Genes: Moth_1775

62. CTP:N-acylneuraminate cytidylyltransferase (NACCYT), EC 2.7.7.43
   Cytidine-triphosphate + N-Acetylneuraminic acid => Pyrophosphate + CMP-N-acetylneuraminate  (cytoplasm)
   Genes: Moth_0758

63. dTDPglucose 4,6-hydro-lyase (TDPGDH), EC 4.2.1.46
   dTDP-alpha-D-glucose => H2O + dTDP-4-dehydro-6-deoxy-D-galactose  (cytoplasm)
   Genes: Moth_0163

64. Undecaprenyl diphosphate synthase (UDCPDPS), EC 2.5.1.31
   trans,-trans-farnesyl diphosphate + 8 Isopentenyldiphosphate => 8 Pyrophosphate + Bactoprenyl-diphosphate  (cytoplasm)
   Genes: Moth_1038

65. 1-tetradec-7-enoyl-sn-glycerol 3-phosphate O-acyltransferase (n-C14:1) (AGPAT141), EC 2.3.1.51
   Tetradecenoyl-ACP + 1-tetradec-7-enoyl-sn-glycerol-3-phosphate => Acyl-carrier-protein + 1,2-ditetradec-7-enoyl-sn-glycerol-3-phosphate  (cytoplasm)
   Genes: Moth_1330